Glucosinolate biosynthesis in an organism or community that the file does not name
Subsystem of Model Exported from COBRA Toolbox (emilpaulitz/PCM), a genome-scale metabolic model of an organism or community that the file does not name. It holds 3 reactions and 2 genes.

1. L-Leucine:2-oxoglutarate aminotransferase, EC 2.6.1.42
   alpha-Ketoglutarate, 2-Oxoglutarate + L-Leucine <=> Glutamate + 4-Methyl-2-oxopentanoate  (chloroplast)

2. L-Valine:2-oxoglutarate aminotransferase, EC 2.6.1.42
   alpha-Ketoglutarate, 2-Oxoglutarate + L-Valine <=> Glutamate + 3-Methyl-2-oxobutanoate  (chloroplast)

3. tetrahomomethionine:2-oxo-acid aminotransferase, EC 2.6.1.-
   2-Oxo-8-methylthiooctanoic acid + L-Amino acid => 2-Oxo acid + Tetrahomomethionine  (chloroplast)
   Genes: lcl_JACBKZ010000001.1_prot_KAF5960862.1_1946 or lcl_JACBKZ010000011.1_prot_KAF5938336.1_28
   Note: Imported from aragem model, gpr from Uniprot

Genes: lcl_JACBKZ010000001.1_prot_KAF5960862.1_1946, lcl_JACBKZ010000011.1_prot_KAF5938336.1_28